One subsystem of Model Exported from COBRA Toolbox (emilpaulitz/PCM), a genome-scale metabolic model of Arabidopsis thaliana: 4 reactions and 12 genes.

- NADH + CO2, carbon dioxide + 2 H+, proton + 2-Oxobutanoate ⇌ NAD+ + D-erythro-3-Methylmalate in the chloroplast. (2R,3S)-3-methylmalate:NAD+ oxidoreductase (EC 1.1.1.85), encoded by IMD1 [At5g14200] or IMD3 [At1g31180] or IMD2 [At1g80560]. Rhea 32715, 32716; KEGG R00994; MetaNetX MNXR106779.
- (R)-2-Methylmalate → H2O, water + 2-Methylmaleate in the chloroplast. (R)-2-methylmalate hydro-lyase (2-methylmaleate-forming) (EC 4.2.1.35), encoded by GRMZM5G840002_T02.CDS or GRMZM2G010044_T03.CDS or GRMZM2G370852_T01.CDS or GRMZM2G010044_T02.CDS or GRMZM2G370852_T03.CDS or GRMZM2G010044_T01.CDS or GRMZM2G010044_T04.CDS or GRMZM5G840002_T03.CDS or GRMZM5G840002_T01.CDS. Rhea 22332, 22333; KEGG R03896; MetaNetX MNXR148444. Evidence and GPR from Uniprot or BRENDA
- H2O, water + 2-Methylmaleate → D-erythro-3-Methylmalate in the chloroplast. 2-methylmaleate hydratase; (EC 4.2.1.35), encoded by GRMZM5G840002_T02.CDS or GRMZM2G370852_T03.CDS or GRMZM2G010044_T01.CDS or GRMZM2G370852_T01.CDS or GRMZM5G840002_T03.CDS or GRMZM5G840002_T01.CDS. Rhea 42424, 42425; KEGG R03898; MetaNetX MNXR153206. Evidence and GPR from Uniprot or BRENDA
- H2O, water + Pyruvate + [FA0705] CoA 2:0 [Acetyl coenzyme A] + H+, proton → CoA + (R)-2-Methylmalate in the chloroplast. rxn05109 (EC 2.3.3.21), encoded by unknown gene. Rhea 19045, 19046; KEGG R07399; MetaNetX MNXR149906. Evidence and GPR from Uniprot or BRENDA

Subsystem: C5-Branched dibasic acid metabolism